1340842.3 (emmamglass/PATHGENN): Valine, leucine and isoleucine biosynthesis
Organism: Campylobacter jejuni subsp. jejuni str. RM3420
16 reactions and 9 genes.
The model file names no subsystems; reactions are grouped by the subsystem or pathway that their identifiers have in BiGG, VMH, KEGG or MetaCyc, so a group may be only a fragment of its pathway.
Gene identifiers with a prefix, such as cju:C8J_1623, appear to be sequence matches in KEGG and can belong to other species.

1. (R)-2-Methylmalate Hydro-Lyase (rxn32196_c), EC 4.2.1.35
   D-Citramalate <=> H2O + Citraconate  (cytosol)
   Genes: cju:C8J_1623 or cje:Cj1716c

2. 2-methylmaleate hydratase (rxn33387_c)
   Citraconate + H2O <=> D-erythro-3-Methylmalate  (cytosol)
   Genes: cju:C8J_1623 or cje:Cj1716c

3. (2R,3S)-3-methylmalate:NAD+ oxidoreductase (rxn32091_c), EC 1.1.1.85
   NAD + D-erythro-3-Methylmalate => NADH + CO2 + 2-Oxobutyrate  (cytosol)
   Genes: cju:C8J_1624

4. Acetolactate Synthase (rxn27667_c), EC 2.2.1.6
   Pyruvate + H+ + 2-Oxobutyrate <=> CO2 + 2-Aceto-2-hydroxybutanoate  (cytosol)
   Genes: cjz:M635_07235 or cje:Cj0575

5. (S)-2-Aceto-2-hydroxybutanoate:NADP+ oxidoreductase (isomerizing) (rxn32798_c), EC 1.1.1.86, 5.4.99.3
   2-Aceto-2-hydroxybutanoate <=> (R)-3-Hydroxy-3-methyl-2-oxopentanoate  (cytosol)
   Genes: cjj:CJJ81176_0660

6. (R)-2,3-Dihydroxy-3-methylpentanoate:NADP+ oxidoreductase (rxn31982_c), EC 1.1.1.86
   2,3-Dihydroxy-3-methylvalerate + NADP <=> NADPH + H+ + (R)-3-Hydroxy-3-methyl-2-oxopentanoate  (cytosol)
   Genes: cjj:CJJ81176_0660

7. Isopropylmalate Isomerase (rxn33015_c), EC 4.2.1.33
   3-Isopropylmalate <=> H2O + 2-Isopropylmaleate  (cytosol)
   Genes: cju:C8J_1623 or cje:Cj1716c

8. Isopropylmalate Isomerase (rxn27543_c), EC 4.2.1.33
   2-Isopropylmalate <=> 2-Isopropylmaleate + H2O  (cytosol)
   Genes: cju:C8J_1623 or cje:Cj1716c

9. (R)-2,3-Dihydroxy-3-methylbutanoate:NADP+ oxidoreductase (rxn31783_c), EC 1.1.1.86
   NADP + 2,3-Dihydroxy-isovalerate <=> NADPH + H+ + 2-Oxo-3-hydroxyisovalerate  (cytosol)
   Genes: cjj:CJJ81176_0660

10. (S)-2-Acetolactate methylmutase (rxn32500_c), EC 1.1.1.86, 5.4.99.3
   (2S)-2-hydroxy-2-methyl-3-oxobutanoate <=> 2-Oxo-3-hydroxyisovalerate  (cytosol)
   Genes: cjj:CJJ81176_0660

11. (S)-2-acetolactate pyruvate-lyase (carboxylating) (rxn30334_c), EC 2.2.1.6, 4.1.3.18
   2 Pyruvate + H+ => CO2 + (2S)-2-hydroxy-2-methyl-3-oxobutanoate  (cytosol)
   Genes: cjz:M635_07235 or cje:Cj0575

12. (R)-2,3-Dihydroxy-3-methylbutanoate:NADP+ oxidoreductase (isomerizing) (rxn35351_c), EC 1.1.1.86
   (2S)-2-hydroxy-2-methyl-3-oxobutanoate + NADPH + H+ <=> (2R)-2,3-dihydroxy-3-methylbutanoate + NADP  (cytosol)
   Genes: cjj:CJJ81176_0660

13. (R)-2,3-Dihydroxy-3-methylbutanoate hydro-lyase (rxn35527_c), EC 4.2.1.9
   (2R)-2,3-dihydroxy-3-methylbutanoate => H2O + 3-Methyl-2-oxobutanoate  (cytosol)
   Genes: cji:CJSA_0013

14. 2-Isopropylmalate Synthase (rxn30151_c), EC 2.3.3.13, 4.1.3.12
   H2O + Acetyl-CoA + 3-Methyl-2-oxobutanoate => CoA + H+ + 2-Isopropylmalate  (cytosol)
   Genes: cjj:CJJ81176_0569 or cje:Cj1719c

15. (2R,3S)-3-isopropylmalate:NAD+ oxidoreductase (rxn37956_c), EC 1.1.1.85
   NAD + 3-Isopropylmalate <=> 2-isopropyl-3-oxosuccinate + NADH + H+  (cytosol)
   Genes: cju:C8J_1624

16. Dihydroxy-Acid Dehydratase (rxn27818_c), EC 4.2.1.9
   2,3-Dihydroxy-3-methylvalerate => H2O + 3MOP  (cytosol)
   Genes: cji:CJSA_0013